Pathway: Sulfur metabolism - Mannheimia haemolytica M42548
KEGG pathway mhx00920
Organism: Mannheimia haemolytica M42548 (Prokaryotes > Bacteria > other Gammaproteobacteria > Mannheimia)
The steps and any description are KEGG's general ones. This genome's genes are matched to them by orthology.
Class: Metabolism > Energy metabolism

Sulfur is an essential element for life and the metabolism of organic sulfur compounds plays an important role in the global sulfur cycle. Sulfur occurs in various oxidation states ranging from +6 in sulfate to -2 in sulfide (H2S). Sulfate reduction can occur in both an energy consuming assimilatory pathway and an energy producing dissimilatory pathway. The assimilatory pathway, which is found in a wide range of organisms, produces reduced sulfur compounds for the biosynthesis of S-containing amino acids and does not lead to direct excretion of sulfide. In the dissimilatory pathway, which is restricted to obligatory anaerobic bacterial and archaeal lineages, sulfate (or sulfur) is the terminal electron acceptor of the respiratory chain producing large quantities of inorganic sulfide. Both pathways start from the activation of sulfate by reaction with ATP to form adenylyl sulfate (APS). In the assimilatory pathway APS is converted to 3'-phosphoadenylyl sulfate (PAPS) and then reduced to sulfite, and sulfite is further reduced to sulfide by the assimilatory sulfite reductase. In the dissimilatory pathway APS is directly reduced to sulfite, and sulfite is further reduced to sulfide by the dissimilatory sulfite reductase. The capacity for oxidation of sulfur is quite widespread among bacteria and archaea, comprising phototrophs and chemolithoautotrophs. The SOX (sulfur-oxidation) system is a well-known sulfur oxidation pathway and is found in both photosynthetic and non-photosynthetic sulfur-oxidizing bacteria. Green sulfur bacteria and purple sulfur bacteria carry out anoxygenic photosynthesis with reduced sulfur compounds such as sulfide and elemental sulfur, as well as thiosulfate (in some species with the SOX system), as the electron donor for photoautotrophic growth. In some chemolithoautotrophic sulfur oxidizers (such as Thiobacillus denitrificans), it has been suggested that dissimilatory sulfur reduction enzymes operate in the reverse direction, forming a sulfur oxidation pathway from sulfite to APS and then to sulfate.

Cysteine biosynthesis, serine => cysteine (module M00021, complete in this genome):
1) L-Serine => O-Acetyl-L-serine. L-Serine + Acetyl-CoA <=> O-Acetyl-L-serine + CoA (R00586, EC 2.3.1.30). Catalysed by serine O-acetyltransferase: cysE (MHH_c01530).
2) O-Acetyl-L-serine + Hydrogen sulfide => L-Cysteine. O-Acetyl-L-serine + Hydrogen sulfide <=> L-Cysteine + Acetate (R00897, EC 2.5.1.47). Catalysed by cysteine synthase: cysK (MHH_c26340).

Further reactions:
  Sulfite <=> Hydrogen sulfide. Hydrogen sulfide + 3 NADP+ + 3 H2O <=> Sulfite + 3 NADPH + 3 H+ (R00858, EC 1.8.1.2). Catalysed by sulfite reductase (NADPH) flavoprotein alpha-component: cysJ (MHH_c04300).
  3'-Phosphoadenylyl sulfate => Adenylyl sulfate. 3'-Phosphoadenylyl sulfate + H2O <=> Adenylyl sulfate + Orthophosphate (R00508, EC 3.1.3.7). Catalysed by 3'(2'), 5'-bisphosphate nucleotidase: cysQ (MHH_c01150).
  O-Succinyl-L-homoserine + Hydrogen sulfide => Succinate + L-Homocysteine. O-Succinyl-L-homoserine + Hydrogen sulfide <=> L-Homocysteine + Succinate (R01288, EC 2.5.1.48). Catalysed by cystathionine gamma-synthase: metB (MHH_c20350).
  Thiosulfate => Sulfite. Thiosulfate + Cyanide ion <=> Sulfite + Thiocyanate (R01931, EC 2.8.1.1). Catalysed by thiosulfate sulfurtransferase: glpE (MHH_c27730); thiosulfate sulfurtransferase: MHH_c13480.
  Tetrathionate => Thiosulfate. Tetrathionate + 2 e- <=> 2 Thiosulfate (R10150). Catalysed by tetrathionate reductase subunit A: ttrA (MHH_c12810); tetrathionate reductase subunit B: ttrB (MHH_c12830); tetrathionate reductase subunit C: ttrC (MHH_c12820).
  L-Homoserine => O-Succinyl-L-homoserine. Succinyl-CoA + L-Homoserine <=> CoA + O-Succinyl-L-homoserine (R01777, EC 2.3.1.46). Catalysed by homoserine O-acetyltransferase/O-succinyltransferase: metX (MHH_c17150).

Compounds on the reference map, across all species:
Acetate; Succinate; 3'-Phosphoadenylyl sulfate; Adenosine 3',5'-bisphosphate; Sulfate; L-Serine; Acetaldehyde; Sulfur; Sulfite; L-Cysteine; L-Homocysteine; Adenylyl sulfate; Taurine; L-Homoserine; Hydrogen sulfide; Thiosulfate; Methanethiol; Dimethyl sulfide; O-Acetyl-L-serine; O-Succinyl-L-homoserine; Trithionate; Tetrathionate; 2-(Methylthio)ethanesulfonate; S,S-Dimethyl-beta-propiothetin; 3-(Methylthio)propanoate; Dimethyl sulfone; Dimethyl sulfoxide; Methanesulfonic acid; Alkanesulfonate; S-Sulfanylglutathione; Polysulfide; 3-(Methylthio)propanoyl-CoA; 3-(Methylthio)acryloyl-CoA; Protein-trisulfide

Modules complete in this genome:
  Cysteine biosynthesis, serine => cysteine (M00021)

Related pathways:
  Glycine, serine and threonine metabolism; Cysteine and methionine metabolism; Methane metabolism
